One subsystem of Skeletal Muscle ['T1(81375)'] (ACabbia/tissueModels-distance), a genome-scale metabolic model of an organism or community that the file does not name: 7 reactions and 6 genes.
The model file names no subsystems; reactions are grouped by the subsystem or pathway that their identifiers have in BiGG, VMH, KEGG or MetaCyc, so a group may be only a fragment of its pathway.

- dATP(4-) + dTMP(2-) <=> dADP(3-) + dTDP(3-) in the mitochondrion. RE0452, no gene assigned.
- dATP(4-) + dTDP(3-) <=> dADP(3-) + dTTP(4-) in the mitochondrion. RE0453, encoded by HGNC:7852.
- dATP(4-) + dTDP(3-) <=> dADP(3-) + dTTP(4-) in the nucleus. RE0453, encoded by HGNC:7849 or HGNC:7850.
- thioredoxin + UTP(4-) <=> dUTP + H2O + thioredoxin disulfide in the nucleus. RE0456, encoded by HGNC:17296.
- dGTP + 2'-deoxyuridine <=> dGDP(2-) + dUMP(2-) + H+ in the cytoplasm. RE1530, no gene assigned.
- dGTP + 2'-deoxyuridine <=> dGDP(2-) + dUMP(2-) + H+ in the mitochondrion. RE1530, encoded by HGNC:11831.
- dTDP(3-) + H+ + phosphoenolpyruvate <=> dTTP(4-) + pyruvate in the cytoplasm. RE2954, encoded by HGNC:9021.

Subsystem: Pyrimidine synthesis